Escherichia coli str. K-12 substr. MG1655 merged with RP_model_1_1 (brsynth/rptools): seed:Ubiquinone Biosynthesis/Hydroxybenzoate to Ubiquinone
Organism: Escherichia coli K-12
4 reactions and 5 genes.
The model file names no subsystems; reactions are grouped by the subsystem or pathway that their identifiers have in BiGG, VMH, KEGG or MetaCyc, so a group may be only a fragment of its pathway.

1. R8D67B95F, EC 4.1.3.40
   chorismate => 4-hydroxybenzoate + pyruvate  (cytoplasm)
   Genes: UBIC_ECOLI

2. R968CB9B7, EC 2.5.1.39
   4-hydroxybenzoate + all-trans-octaprenyl diphosphate => diphosphate + 4-hydroxy-3-all-trans-octaprenylbenzoate  (cytoplasm)
   Genes: UBIA_ECOLI

3. RF52D4DB4, EC 4.1.1.98
   H(+) + 4-hydroxy-3-all-trans-octaprenylbenzoate => CO2 + 2-all-trans-octaprenylphenol  (cytoplasm)
   Genes: UBID_ECOLI or UBIX_ECOLI

4. RB74F62B6, EC 2.1.1.222
   S-adenosyl-L-methionine + 3-(all-trans-octaprenyl)benzene-1,2-diol => H(+) + 2-methoxy-6-(all-trans-octaprenyl)phenol + S-adenosyl-L-homocysteine  (cytoplasm)
   Genes: UBIG_ECOLI

Genes: UBIC_ECOLI, UBIA_ECOLI, UBIG_ECOLI, UBID_ECOLI, UBIX_ECOLI